Organism: Bos taurus
Category: Metabolic
Propagated by homology from PW043868

Summary:
A triglyceride (TG, triacylglycerol, TAG, or triacylglyceride) is an ester derived from glycerol and three fatty acids. Triglycerides are the main constituents of body fat in humans and other animals, as well as vegetable fat. They are also present in the blood to enable the bidirectional transference of adipose fat and blood glucose from the liver, and are a major component of human skin oils. (Wikipedia) De novo biosynthesis of triglycerides is also known as the phosphatidic acid pathway, and it is mainly associated with the liver and adipose tissue. All membrane-localized enzymes are coloured dark green in the image. First, dihydroxyacetone phosphate (or glycerone phosphate) from glycolysis is used by the cytosolic enzyme glycerol-3-phosphate dehydrogenase [NAD(+)] to synthesize sn-glycerol 3-phosphate. Second, the mitochondrial outer membrane enzyme glycerol-3-phosphate acyltransferase esterifies an acyl-group to the sn-1 position of sn-glycerol 3-phosphate to form 1-acyl-sn-glycerol 3-phosphate (lysophosphatidic acid or LPA). The next three steps are localized to the endoplasmic reticulum membrane. The enzyme 1-acyl-sn-glycerol-3-phosphate acyltransferase converts LPA into phosphatidic acid (1,2-diacyl-sn-glycerol 3-phosphate) by esterifying an acyl-group to the sn-2 position of the glycerol backbone. Next, magnesium-dependent phosphatidate phosphatase catalyzes the conversion of phosphatidic acid into diacylglycerol. Last, the enzyme diacylglycerol O-acyltransferase synthesizes triacylglycerol from diacylglycerol and a fatty acyl-CoA.

Reactions among these elements:
1. Dihydroxyacetone phosphate + NADH => Glycerol 3-phosphate + NAD; catalysed by Glycerol-3-phosphate dehydrogenase [NAD(+)], cytoplasmic (GPD1)
2. Isotetracosanoyl-CoA + Glycerol 3-phosphate => Coenzyme A + LysoPA(i-24:0/0:0); catalysed by Glycerol-3-phosphate acyltransferase (GNPAT)
3. LysoPA(i-24:0/0:0) + Anteisopentacosanoyl-CoA => Coenzyme A + PA(i-24:0/a-25:0); catalysed by 1-Acyl-sn-glycerol-3-phosphate acyltransferase
4. PA(i-24:0/a-25:0) + Water => DG(i-24:0/a-25:0/0:0) + Phosphate; catalysed by Phosphatidate phosphatase
5. DG(i-24:0/a-25:0/0:0) + Isopentadecanoyl-CoA => TG(i-24:0/a-25:0/i-15:0) + Coenzyme A; catalysed by Diacylglycerol O-acyltransferase

Proteins:
Glycerol-3-phosphate dehydrogenase [NAD(+)], cytoplasmic (GPD1, Q5EA88)

Metabolites:
Anteisopentacosanoyl-CoA; Coenzyme A; DG(i-24:0/a-25:0/0:0); Dihydroxyacetone phosphate; Glycerol 3-phosphate; Hydrogen Ion; Isopentadecanoyl-CoA; Isotetracosanoyl-CoA; LysoPA(i-24:0/0:0); NAD; NADH; PA(i-24:0/a-25:0); Phosphate; TG(i-24:0/a-25:0/i-15:0); Water

Pathway: De Novo Triacylglycerol Biosynthesis TG(i-24:0/a-25:0/i-15:0) (PW167778)